AGORA2 Bacteroides caccae ATCC 43185: CoA synthesis
Organism: Bacteroides caccae ATCC 43185
11 reactions and 9 genes.

1. acyl-carrier protein synthase (ACPS1), EC 2.7.8.7
   apoprotein + CoA -> acyl carrier protein + H+ + adenosine 3,5-bismonophosphate(4-)  (cytosol)

2. 3-methyl-2-oxobutanoate hydroxymethyltransferase (MOHMT), EC 2.1.2.11
   3-methyl-2-oxobutanoate + H2O + 5,10-Methylenetetrahydrofolate -> 2-Dehydropantoate + 5,6,7,8-Tetrahydrofolate  (cytosol)
   Genes: 411901.7.752.peg

3. 2-dehydropantoate 2-reductase (DPR), EC 1.1.1.169
   2-Dehydropantoate + H+ + NADPH -> NADP+ + (R)-Pantoate  (cytosol)
   Genes: 411901.7.1221.peg

4. pantothenate synthase (PANTS), EC 6.3.2.1
   beta-alanine + ATP + (R)-Pantoate -> AMP + H+ + (R)-Pantothenate + Diphosphate  (cytosol)
   Genes: 411901.7.1772.peg

5. Pantothenate Kinase (PNTK), EC 2.7.1.33
   ATP + (R)-Pantothenate -> D-4-Phosphopantothenate + ADP + H+  (cytosol)
   Genes: 411901.7.3330_9.peg

6. Phosphopantothenate-Cysteine Ligase (PPNCL3), EC 6.3.2.-, 6.3.2.5
   D-4-Phosphopantothenate + ATP + L-cysteine -> N-((R)-4-Phosphopantothenoyl)-L-cysteine + AMP + H+ + Diphosphate  (cytosol)
   Genes: 411901.7.peg.2372

7. Phosphopantothenoylcysteine Decarboxylase (PPCDC), EC 4.1.1.36
   N-((R)-4-Phosphopantothenoyl)-L-cysteine + H+ -> CO2 + Pantetheine 4-phosphate  (cytosol)
   Genes: 411901.7.2372.peg

8. Phosphopantetheine Adenylyltransferase (Ec 2.7.7.3) (PTPAT)
   ATP + H+ + Pantetheine 4-phosphate -> Dephospho-CoA + Diphosphate  (cytosol)
   Genes: 411901.7.1173_16.peg or 411901.7.1183_15.peg

9. Dephospho Coenzyme A Kinase (DPCOAK), EC 2.7.1.24
   ATP + Dephospho-CoA -> ADP + CoA + H+  (cytosol)
   Genes: 411901.7.1920_12.peg

10. ATP:Pantothenate 4-Phosphotransferase (r0578), EC 2.7.1.33
   ATP + pantetheine <-> ADP + H+ + Pantetheine 4-phosphate  (cytosol)
   Genes: 411901.7.3330_9.peg

11. (R)-4-Phosphopantothenate:L-Cysteine Ligase Ec:6.3.2.5 (r0671)
   D-4-Phosphopantothenate + CTP + L-cysteine -> N-((R)-4-Phosphopantothenoyl)-L-cysteine + CMP + H+ + Diphosphate  (cytosol)
   Genes: 411901.7.2372.peg